Steroid degradation in Aggregatibacter actinomycetemcomitans serotype C (strain D11S-1)
Subsystem of Path2Models BMID000000141906, a genome-scale metabolic model of Aggregatibacter actinomycetemcomitans serotype C (strain D11S-1). It holds 6 reactions.
The model assigns no subsystems; reactions are grouped by the KEGG pathway of their KEGG reaction, so a group may be only a fragment of its pathway. Arrows are two-way because the pipeline did not curate directions.

reaction | equation | compartment | EC | gene rule | PMID
4,5:9,10-diseco-3-hydroxy-5,9,17-trioxoandrosta-1(10),2-diene-4-oate hydrolase ( (2Z,4Z)-2-hydroxyhexa-2,4-dienoate-forming) | H2O + 3-Hydroxy-5,9,17-trioxo-4,5:9,10-disecoandrosta-1(10),2-dien-4-oate ⇌ H(+) + 2-Hydroxy-cis-hex-2,4-dienoate + 9,17-dioxo-1,2,3,4,10,19-hexanorandrostan-5-oate | intracellular | 3.7.1.17 | - | -
3,4-Dihydroxy-9,10-secoandrosta-1,3,5(10)-triene-9,17-dione:oxygen 4,5-oxidoreductase (decyclizing) | H(+) + 3-Hydroxy-5,9,17-trioxo-4,5:9,10-disecoandrosta-1(10),2-dien-4-oate ⇌ 3,4-dihydroxy-9,10-secoandrosta-1,3,5(10)-triene-9,17-dione + dioxygen | intracellular | 1.13.11.25 | - | -
3-hydroxy-9,10-secoandrosta-1,3,5(10)-triene-9,17-dione,FMNH2:oxygen oxidoreductase | H(+) + H2O + 3,4-dihydroxy-9,10-secoandrosta-1,3,5(10)-triene-9,17-dione + flavin mononucleotide ⇌ FMNH2 + dioxygen + 3-hydroxy-9,10-secoandrosta-1,3,5(10)-triene-9,17-dione | intracellular | 1.14.14.12 | - | -
R09885 | 3-hydroxy-9,10-secoandrosta-1,3,5(10)-triene-9,17-dione ⇌ 9alpha-hydroxyandrosta-1,4-diene-3,17-dione | intracellular | - | - | -
androsta-1,4-diene-3,17-dione,NADH:oxygen oxidoreductase (9alpha-hydroxylating) | H2O + 9alpha-hydroxyandrosta-1,4-diene-3,17-dione + NAD(+) ⇌ H(+) + NADH(2-) + androsta-1,4-diene-3,17-dione + dioxygen | intracellular | 1.14.13.142 | - | -
androstenedione:acceptor Delta1-oxidoreductase | androstenedione + an oxidized electron acceptor ⇌ AH2 + androsta-1,4-diene-3,17-dione | intracellular | 1.3.99.4 | - | -